pyruvate fermentation to butanol II (engineered) in Lactiplantibacillus plantarum WCFS1
Subsystem of LPL_RA7 (Devlin-Moyer/macaw), a genome-scale metabolic model of Lactiplantibacillus plantarum WCFS1. It holds 3 reactions and 2 genes.

1. acetyl-CoA acetyltransferase;acetyl-CoA C-acetyltransferase;acetoacetyl-CoA beta-ketothiolase;acetoacetyl-CoA thiolase, EC 2.3.1.9
   2 acetyl-CoA <-> acetoacetyl-CoA + CoA  (system)
   Genes: lp_0447

2. butanol dehydrogenase
   butan-1-ol + NAD+ <-> butan-1-al + NADH + H+  (system)
   Genes: lp_0329

3. butanal dehydrogenase, EC 1.2.1.57
   butan-1-al + CoA + NAD(P)+ <-> butanoyl-CoA + NADH-P-OR-NOP + H+  (system)
   Genes: lp_0329

Genes: lp_0447, lp_0329